Pathway: Aminoacyl-tRNA biosynthesis - Wolbachia endosymbiont of Drosophila simulans wHa
KEGG pathway wen00970
Organism: Wolbachia endosymbiont of Drosophila simulans wHa (Prokaryotes > Bacteria > Alphaproteobacteria > Wolbachia)
The steps and any description are KEGG's general ones. This genome's genes are matched to them by orthology.
Class: Genetic Information Processing > Translation

## Reactions
L-Tyrosine => L-Tyrosyl-tRNA(Tyr). ATP + L-Tyrosine + tRNA(Tyr) <=> AMP + Diphosphate + L-Tyrosyl-tRNA(Tyr) (R02918, EC 6.1.1.1). Catalysed by tyrosyl-tRNA synthetase: tyrS (wHa_09340).
L-Alanine => L-Alanyl-tRNA. ATP + L-Alanine + tRNA(Ala) <=> AMP + Diphosphate + L-Alanyl-tRNA (R03038, EC 6.1.1.7). Catalysed by alanyl-tRNA synthetase: alaS (wHa_07430).
L-Arginine => L-Arginyl-tRNA(Arg). ATP + L-Arginine + tRNA(Arg) <=> AMP + Diphosphate + L-Arginyl-tRNA(Arg) (R03646, EC 6.1.1.19). Catalysed by arginyl-tRNA synthetase: argS (wHa_04510).
L-Asparaginyl-tRNA(Asn) => L-Aspartyl-tRNA(Asn). L-Asparaginyl-tRNA(Asn) + L-Glutamate + Orthophosphate + ADP <=> L-Aspartyl-tRNA(Asn) + L-Glutamine + ATP + H2O (R04212, EC 6.3.5.6). Catalysed by aspartyl-tRNA(Asn)/glutamyl-tRNA(Gln) amidotransferase subunit A: gatA (wHa_02790); aspartyl-tRNA(Asn)/glutamyl-tRNA(Gln) amidotransferase subunit B: gatB (wHa_00620); aspartyl-tRNA(Asn)/glutamyl-tRNA(Gln) amidotransferase subunit C: wHa_00290.
L-Cysteine => L-Cysteinyl-tRNA(Cys). ATP + L-Cysteine + tRNA(Cys) <=> AMP + Diphosphate + L-Cysteinyl-tRNA(Cys) (R03650, EC 6.1.1.16). Catalysed by cysteinyl-tRNA synthetase: cysS (wHa_00650).
Glutaminyl-tRNA => L-Glutamyl-tRNA(Gln). Glutaminyl-tRNA + L-Glutamate + Orthophosphate + ADP <=> L-Glutamyl-tRNA(Gln) + L-Glutamine + ATP + H2O (R03905, EC 6.3.5.7). Catalysed by aspartyl-tRNA(Asn)/glutamyl-tRNA(Gln) amidotransferase subunit A: gatA; aspartyl-tRNA(Asn)/glutamyl-tRNA(Gln) amidotransferase subunit B: gatB; aspartyl-tRNA(Asn)/glutamyl-tRNA(Gln) amidotransferase subunit C: wHa_00290.
Glycine => Glycyl-tRNA(Gly). ATP + Glycine + tRNA(Gly) <=> AMP + Diphosphate + Glycyl-tRNA(Gly) (R03654, EC 6.1.1.14). Catalysed by glycyl-tRNA synthetase alpha chain: glyQ (wHa_00720); glycyl-tRNA synthetase beta chain: glyS (wHa_00710).
L-Histidine => L-Histidyl-tRNA(His). ATP + L-Histidine + tRNA(His) <=> AMP + Diphosphate + L-Histidyl-tRNA(His) (R03655, EC 6.1.1.21). Catalysed by histidyl-tRNA synthetase: hisS (wHa_08990).
L-Isoleucine => L-Isoleucyl-tRNA(Ile). ATP + L-Isoleucine + tRNA(Ile) <=> AMP + Diphosphate + L-Isoleucyl-tRNA(Ile) (R03656, EC 6.1.1.5). Catalysed by isoleucyl-tRNA synthetase: ileS (wHa_04060).
L-Leucine => L-Leucyl-tRNA. ATP + L-Leucine + tRNA(Leu) <=> AMP + Diphosphate + L-Leucyl-tRNA (R03657, EC 6.1.1.4). Catalysed by leucyl-tRNA synthetase: leuS (wHa_00440).
L-Lysine => L-Lysyl-tRNA. ATP + L-Lysine + tRNA(Lys) <=> AMP + Diphosphate + L-Lysyl-tRNA (R03658, EC 6.1.1.6). Catalysed by lysyl-tRNA synthetase, class I: lysS (wHa_07420).
L-Methionine => L-Methionyl-tRNA. ATP + L-Methionine + tRNA(Met) <=> AMP + Diphosphate + L-Methionyl-tRNA (R03659, EC 6.1.1.10). Catalysed by methionyl-tRNA synthetase: metG (wHa_04910).
L-Methionyl-tRNA + 10-Formyltetrahydrofolate <=> Tetrahydrofolate + N-Formylmethionyl-tRNA (R03940, EC 2.1.2.9). Catalysed by methionyl-tRNA formyltransferase: fmt (wHa_07470).
L-Phenylalanine => L-Phenylalanyl-tRNA(Phe). ATP + L-Phenylalanine + tRNA(Phe) <=> AMP + Diphosphate + L-Phenylalanyl-tRNA(Phe) (R03660, EC 6.1.1.20). Catalysed by phenylalanyl-tRNA synthetase alpha chain: pheS (wHa_01040); phenylalanyl-tRNA synthetase beta chain: pheT (wHa_04040).
L-Proline => L-Prolyl-tRNA(Pro). ATP + L-Proline + tRNA(Pro) <=> AMP + Diphosphate + L-Prolyl-tRNA(Pro) (R03661, EC 6.1.1.15). Catalysed by prolyl-tRNA synthetase: proS (wHa_06860).
L-Serine => L-Seryl-tRNA(Ser). ATP + L-Serine + tRNA(Ser) <=> AMP + Diphosphate + L-Seryl-tRNA(Ser) (R03662, EC 6.1.1.11). Catalysed by seryl-tRNA synthetase: serS (wHa_00240).
L-Threonine => L-Threonyl-tRNA(Thr). ATP + L-Threonine + tRNA(Thr) <=> AMP + Diphosphate + L-Threonyl-tRNA(Thr) (R03663, EC 6.1.1.3). Catalysed by threonyl-tRNA synthetase: thrS (wHa_08190).
L-Tryptophan => L-Tryptophanyl-tRNA(Trp). ATP + L-Tryptophan + tRNA(Trp) <=> AMP + Diphosphate + L-Tryptophanyl-tRNA(Trp) (R03664, EC 6.1.1.2). Catalysed by tryptophanyl-tRNA synthetase: trpS (wHa_06790).
L-Valine => L-Valyl-tRNA(Val). ATP + L-Valine + tRNA(Val) <=> AMP + Diphosphate + L-Valyl-tRNA(Val) (R03665, EC 6.1.1.9). Catalysed by valyl-tRNA synthetase: valS (wHa_03150).
L-Aspartate => L-Aspartyl-tRNA(Asp). tRNA(Asp) + L-Aspartate + ATP <=> L-Aspartyl-tRNA(Asp) + Diphosphate + AMP (R05577, EC 6.1.1.12). Catalysed by aspartyl-tRNA synthetase: aspS (wHa_04130).
L-Glutamate => L-Glutamyl-tRNA(Glu). tRNA(Glu) + L-Glutamate + ATP <=> L-Glutamyl-tRNA(Glu) + Diphosphate + AMP (R05578, EC 6.1.1.17). Catalysed by glutamyl-tRNA synthetase: gltX1 (wHa_03940), gltX (wHa_06610).
L-Serine => L-Seryl-tRNA(Sec). ATP + L-Serine + tRNA(Sec) <=> AMP + Diphosphate + L-Seryl-tRNA(Sec) (R08218, EC 6.1.1.11). Catalysed by seryl-tRNA synthetase: serS.

## Other genes on the map
trnA (wHa_t021): tRNA-Ala [K14218]
trnR (wHa_t027): tRNA-Arg [K14219]
trnR (wHa_t005): tRNA-Arg [K14219]
trnR (wHa_t015): tRNA-Arg [K14219]
trnR (wHa_t003): tRNA-Arg [K14219]
trnN (wHa_t018): tRNA-Asn [K14220]
trnD (wHa_t008): tRNA-Asp [K14221]
trnC (wHa_t033): tRNA-Cys [K14222]
trnQ (wHa_t017): tRNA-Gln [K14223]
trnE (wHa_t032): tRNA-Glu [K14224]
trnG (wHa_t020): tRNA-Gly [K14225]
trnG (wHa_t012): tRNA-Gly [K14225]
trnH (wHa_t025): tRNA-His [K14226]
trnI (wHa_t004): tRNA-Ile [K14227]
trnL (wHa_t011): tRNA-Leu [K14228]
trnL (wHa_t024): tRNA-Leu [K14228]
trnL (wHa_t001): tRNA-Leu [K14228]
trnL (wHa_t009): tRNA-Leu [K14228]
trnL (wHa_t010): tRNA-Leu [K14228]
trnK (wHa_t022): tRNA-Lys [K14229]
trnM (wHa_t016): tRNA-Met [K14230]
trnM (wHa_t029): tRNA-Met [K14230]
trnM (wHa_t019): tRNA-Met [K14230]
trnF (wHa_t007): tRNA-Phe [K14231]
trnP (wHa_t031): tRNA-Pro [K14232]
trnS (wHa_t014): tRNA-Ser [K14233]
trnS (wHa_t034): tRNA-Ser [K14233]
trnS (wHa_t023): tRNA-Ser [K14233]
trnT (wHa_t006): tRNA-Thr [K14234]
trnT (wHa_t028): tRNA-Thr [K14234]
trnW (wHa_t002): tRNA-Trp [K14235]
trnY (wHa_t013): tRNA-Tyr [K14236]
trnV (wHa_t026): tRNA-Val [K14237]
trnV (wHa_t030): tRNA-Val [K14237]
